minNW_allOutput (diCenzo-GC/Tn-Core), a genome-scale metabolic model of an organism or community that the file does not name: subsystems with one or two reactions
The model file names no subsystems; reactions are grouped by the subsystem or pathway that their identifiers have in BiGG, VMH, KEGG or MetaCyc, so a group may be only a fragment of its pathway.

- H2O + GTP => H+ + Formate + 7,8-Dihydroneopterin 3'-triphosphate in the cytosol. GTP 7,8-8,9-dihydrolase (EC 3.5.4.16), no gene assigned.
Subsystem: superpathway of chorismate metabolism

- L-Alanine <=> D-Alanine in the cytosol. L-Alanine racemase (EC 5.1.1.1), no gene assigned.
- ATP + 2 D-Alanine => H+ + ADP + Phosphate + Ala-Ala in the cytosol. D-AlanineD-Alanine ligase (ADP-forming) (EC 6.3.2.4), no gene assigned.
Subsystem: D-Alanine metabolism

- Acetylphosphate + H2O => 2 H+ + Acetate + Phosphate in the cytosol. Acetyl phosphate phosphohydrolase (EC 3.6.1.7), no gene assigned.
- H+ + ATP + Phosphate + Pyruvate <=> PPi + Phosphoenolpyruvate + AMP in the cytosol. ATP:pyruvate,orthophosphate phosphotransferase (EC 2.7.9.1), no gene assigned.
Subsystem: Pyruvate metabolism

- NADP + Glycerol-3-phosphate <=> H+ + NADPH + Glycerone-phosphate in the cytosol. sn-Glycerol-3-phosphate:NADP+ 2-oxidoreductase (EC 1.1.1.94), no gene assigned.
- NAD + Glycerol-3-phosphate <=> H+ + NADH + Glycerone-phosphate in the cytosol. sn-Glycerol-3-phosphate:NAD+ 2-oxidoreductase (EC 1.1.1.8, 1.1.1.94), no gene assigned.
Subsystem: Glycerophospholipid metabolism

- D-Arabinose5-phosphate <=> D-Ribulose5-phosphate in the cytosol. D-Arabinose-5-phosphate ketol-isomerase (EC 5.3.1.13), no gene assigned.
Subsystem: superpathway of (Kdo)2-lipid A biosynthesis

- ADP [cytosol] + Phosphate [cytosol] + 4 H+ [extracellular space] <=> 3 H+ [cytosol] + ATP [cytosol] + H2O [cytosol]. ATP synthase (four protons for one ATP) (EC 3.6.3.14, 7.1.2.2), no gene assigned.
Subsystem: ATP biosynthesis

- H+ + ATP + CoA + ocdca => PPi + AMP + strcoa in the cytosol. fatty-acid--CoA ligase (octadecanoate) (EC 6.2.1.3), no gene assigned.
- H+ + ATP + CoA + Myristic acid => PPi + AMP + Myristoyl-CoA in the cytosol. fatty-acid--CoA ligase (tetradecanoate) (EC 6.2.1.3), no gene assigned.
Subsystem: long-chain fatty acid activation

- H+ + NADPH + FMN => NADP + FMNH2 in the cytosol. FMNH2:NADP+ oxidoreductase (EC 1.5.1.-, 1.5.1.29, 1.5.1.38), no gene assigned.
Subsystem: Butirosin and neomycin biosynthesis

- ATP + Glycerol <=> ADP + Glycerol-3-phosphate in the cytosol. ATP:glycerol 3-phosphotransferase (EC 2.7.1.30), no gene assigned.
Subsystem: Glycerolipid metabolism

- H+ + H2CO3 <=> CO2 + H2O in the cytosol. Carbonic acid hydro-lyase (EC 4.2.1.1), no gene assigned.
Subsystem: Nitrogen metabolism

- L-Aspartate4-semialdehyde + Pyruvate => H+ + 2 H2O + Dihydrodipicolinate in the cytosol. L-Aspartate-4-semialdehyde hydro-lyase (adding pyruvate and (EC 4.2.1.52), no gene assigned.
Subsystem: L-lysine biosynthesis I

- PPi + Biotinyl-5-AMP <=> H+ + ATP + BIOT in the cytosol. Biotin:CoA ligase (AMP-forming) (EC 6.2.1.11, 6.3.4.10, 6.3.4.11), no gene assigned.
- Biotinyl-5-AMP => AMP + Holo-[carboxylase] in the cytosol. Biotinyl-5'-AMP:apo-[carboxylase] ligase (AMP-forming) (EC 6.3.4.10, 6.3.4.11, 6.3.4.15), no gene assigned.
Subsystem: Biotin metabolism

- 3 H2O + 3 NADP + H2S <=> 4 H+ + Sulfite + 3 NADPH in the cytosol. hydrogen-sulfide:NADP+ oxidoreductase (EC 1.8.1.2, 1.8.2.2), no gene assigned.
- H2O + Sulfite + O2 <=> H+ + H2O2 + Sulfate in the cytosol. Sulfite:oxygen oxidoreductase (EC 1.8.3.1), no gene assigned.
Subsystem: Sulfur metabolism

- UDP-glucose <=> UDP-galactose in the cytosol. UDPglucose 4-epimerase (EC 5.1.3.2), no gene assigned.
Subsystem: Galactose metabolism

- Glucose-1-phosphate + UTP <=> PPi + UDP-glucose in the cytosol. UTP:alpha-D-glucose-1-phosphate uridylyltransferase (EC 2.7.7.9), no gene assigned.
Subsystem: Pentose and glucuronate interconversions

- L-Phenylalanine + 2-Oxoglutarate <=> L-Glutamate + Phenylpyruvate in the cytosol. L-Phenylalanine:2-oxoglutarate aminotransferase (EC 2.6.1.1, 2.6.1.5, 2.6.1.57), no gene assigned.
Subsystem: Phenylalanine metabolism

- 2 Acetyl-CoA <=> CoA + Acetoacetyl-CoA in the cytosol. Acetyl-CoA:acetyl-CoA C-acetyltransferase (EC 2.3.1.9), no gene assigned.
Subsystem: Fatty Acid Degradation

- H2O + PPi => 2 H+ + 2 Phosphate in the cytosol. Pyrophosphate phosphohydrolase (EC 3.6.1.1), no gene assigned.
Subsystem: (aminomethyl)phosphonate degradation

- kdo2-lipid a + ADP-L-glycero-D-manno-heptose => ADP + heptosyl-kdo2-lipidA in the cytosol. heptosyltransferase I (LPS core synthesis) (EC 2.4.-.-), no gene assigned.
- ADP-L-glycero-D-manno-heptose + heptosyl-kdo2-lipidA => ADP + heptosyl-heptosyl-kdo2-lipidA in the cytosol. heptosyltransferase II (LPS core synthesis) (EC 2.-.-.-), no gene assigned.
Subsystem: Lipid A-core biosynthesis (E. coli K-12)

- Undecaprenylphosphate + UDP-galactose <=> UMP + alpha-D-Galactosyl-diphosphoundecaprenol in the cytosol. UDP galactose:undecaprenyl-phosphate galactose phosphotransferase (EC 2.7.8.6), no gene assigned.
Subsystem: succinoglycan biosynthesis